A KEGG organism pathway
Organism: Yersinia pestis Angola (Prokaryotes > Bacteria > Enterobacteria > Yersinia)
The steps and any description are KEGG's general ones. This genome's genes are matched to them by orthology.

[Reaction sequence 1 (genes listed for only part of it)]
1. L-Histidine <=> D-Histidine. Reaction R12313. No gene is listed for this step.
2. D-Histidine => (2S)-2-Amino-4-{[(1R)-1-carboxy-2-(1H-imidazol-4-yl)ethyl]amino}butanoate. S-Adenosyl-L-methionine + D-Histidine <=> (2S)-2-Amino-4-{[(1R)-1-carboxy-2-(1H-imidazol-4-yl)ethyl]amino}butanoate + 5'-Methylthioadenosine (R12341, EC 2.5.1.152). Catalysed by histidine 2-aminobutanoyltransferase: YpAngola_A1576.
3. (2S)-2-Amino-4-{[(1R)-1-carboxy-2-(1H-imidazol-4-yl)ethyl]amino}butanoate => Staphylopine. Staphylopine + NADP+ + H2O <=> (2S)-2-Amino-4-{[(1R)-1-carboxy-2-(1H-imidazol-4-yl)ethyl]amino}butanoate + Pyruvate + NADPH + H+ (R12237, EC 1.5.1.52). Catalysed by staphylopine/pseudopaline/yersinopine dehydrogenase: YpAngola_A1577.

[Further reactions]
- L-Arginine <=> D-Arginine (R00567, EC 5.1.1.10). Catalysed by amino-acid racemase: YpAngola_A0370.
- L-Alanine <=> D-Alanine (R00401, EC 5.1.1.1). Catalysed by alanine racemase: alr2 (YpAngola_A0754).
- D-Alanine => D-Alanyl-D-alanine. ATP + 2 D-Alanine <=> ADP + Orthophosphate + D-Alanyl-D-alanine (R01150, EC 6.3.2.4). Catalysed by D-alanine-D-alanine ligase: YpAngola_A2916.
- L-Glutamine <=> D-Glutamine (R00579, EC 5.1.1.10). Catalysed by amino-acid racemase: YpAngola_A0370.
- D-Glutamine => D-Glutamate. D-Glutamine + H2O <=> D-Glutamate + Ammonia (R01579, EC 3.5.1.2). Catalysed by glutaminase: YpAngola_A0147, YpAngola_A2130.
- D-Glutamate => UDP-N-acetylmuramoyl-L-alanyl-D-glutamate. ATP + UDP-N-acetylmuramoyl-L-alanine + D-Glutamate <=> ADP + Orthophosphate + UDP-N-acetylmuramoyl-L-alanyl-D-glutamate (R02783, EC 6.3.2.9). Catalysed by UDP-N-acetylmuramoylalanine--D-glutamate ligase: murD (YpAngola_A2920).
- N-Acetyl-D-glutamate <=> N-Acetyl-L-glutamate (R13097, EC 5.1.1.25). Catalysed by L-Ala-D/L-Glu epimerase / N-acetyl-D-glutamate racemase: YpAngola_A2387.
- L-Glutamate <=> D-Glutamate (R00260, EC 5.1.1.3). Catalysed by glutamate racemase: murI (YpAngola_A0124).
- L-Serine <=> D-Serine (R00589, EC 5.1.1.10). Catalysed by amino-acid racemase: YpAngola_A0370.
- L-Ornithine <=> D-Ornithine (R00672, EC 5.1.1.10). Catalysed by amino-acid racemase: YpAngola_A0370.
- D-Phenylalanine => Phenylpyruvate. D-Phenylalanine + H2O + Quinone <=> Phenylpyruvate + Ammonia + Hydroquinone (R01374, EC 1.4.5.1). Catalysed by D-amino-acid dehydrogenase: dadA (YpAngola_A2361).
- L-Cysteine <=> D-Cysteine (R00903, EC 5.1.1.10). Catalysed by amino-acid racemase: YpAngola_A0370.
- D-Cysteine => Pyruvate. D-Cysteine + H2O <=> Hydrogen sulfide + Ammonia + Pyruvate (R01874, EC 4.4.1.15). Catalysed by D-cysteine desulfhydrase: dcyD (YpAngola_A2030).
- LL-2,6-Diaminoheptanedioate <=> meso-2,6-Diaminoheptanedioate (R02735, EC 5.1.1.7). Catalysed by diaminopimelate epimerase: dapF (YpAngola_A0541).
- meso-2,6-Diaminoheptanedioate => L-Lysine. meso-2,6-Diaminoheptanedioate <=> L-Lysine + CO2 (R00451, EC 4.1.1.20). Catalysed by diaminopimelate decarboxylase: lysA (YpAngola_A3248).
- L-Lysine <=> D-Lysine (R00460, EC 5.1.1.10). Catalysed by amino-acid racemase: YpAngola_A0370.
- Pseudopaline + NADP+ + H2O <=> N-[(3S)-3-Amino-3-carboxypropyl]-L-histidine + 2-Oxoglutarate + NADPH + H+ (R13703). Catalysed by staphylopine/pseudopaline/yersinopine dehydrogenase: YpAngola_A1577.

The pathway described above: D-Amino acid metabolism - Yersinia pestis Angola
KEGG pathway ypg00470
Class: Metabolism > Metabolism of other amino acids
